One subsystem of SRR9220606.asm1 (Gibbons-Lab/2021_microbiome_course_data), a genome-scale metabolic model of an organism or community that the file does not name: 67 reactions and 65 genes.
The model file names no subsystems; reactions are grouped by the subsystem or pathway that their identifiers have in BiGG, VMH, KEGG or MetaCyc, so a group may be only a fragment of its pathway.

- 4-Aminobutanoate [extracellular space] + H+ [extracellular space] → 4-Aminobutanoate [cytosol] + H+ [cytosol]. 4 aminobutyrate reversible transport in via proton symport, encoded by k141_949_309. Rhea 28915, 28916; MetaNetX MNXR94994.
- Acetaldehyde [extracellular space] ⇌ Acetaldehyde [cytosol]. Acetaldehyde reversible transport, spontaneous (no gene). MetaNetX MNXR95212.
- N-Acetyl-D-mannosamine [extracellular space] + Phosphoenolpyruvate [cytosol] → N-Acetyl-D-mannosamine 6-phosphate [cytosol] + Pyruvate [cytosol]. N-acetyl-D-mannosamine transport via PTS, encoded by k141_601_112 or k141_949_33. MetaNetX MNXR95275.
- N-Acetylneuraminate [extracellular space] + H+ [extracellular space] → N-Acetylneuraminate [cytosol] + H+ [cytosol]. N-acetylneuraminate proton symport, encoded by k141_601_52. Rhea 28987, 28988; MetaNetX MNXR95291.
- Acetate [extracellular space] → Acetate [cytosol]. Acetate transporter, encoded by k141_345_168. Rhea 27814, 27815; MetaNetX MNXR95431.
- 2-Oxoglutarate [extracellular space] + H+ [extracellular space] → 2-Oxoglutarate [cytosol] + H+ [cytosol]. 2 oxoglutarate reversible transport via symport, encoded by k141_575_108 or k141_949_453. Rhea 29011, 29012; MetaNetX MNXR95661.
- L-Alanine [extracellular space] + H+ [extracellular space] → L-Alanine [cytosol] + H+ [cytosol]. L alanine reversible transport via proton symport, encoded by k141_807_105 or k141_813_4 or k141_814_10 or k141_949_309. Rhea 29443, 29444; MetaNetX MNXR95704.
- L-Alanine [extracellular space] + Sodium [extracellular space] → L-Alanine [cytosol] + Sodium [cytosol]. Alanine-Sodium symporter, encoded by k141_807_105 or k141_813_4 or k141_814_10. Rhea 29283, 29284; MetaNetX MNXR95692.
- L-Arginine [extracellular space] + H+ [extracellular space] → L-Arginine [cytosol] + H+ [cytosol]. L arganine reversible transport via proton symport, encoded by k141_597_46 or k141_711_79 or k141_949_309. MetaNetX MNXR95953.
- Benzoate [extracellular space] ⇌ Benzoate [cytosol]. Benzoate transport (diffusion), spontaneous (no gene). Rhea 32811, 32812; MetaNetX MNXR96370.
- Choline [extracellular space] + H+ [extracellular space] → Choline [cytosol] + H+ [cytosol]. Choline transport via proton symport, encoded by k141_576_8 or k141_61_267. Rhea 28843, 28844; MetaNetX MNXR96692.
- Citrate [extracellular space] + H+ [extracellular space] → Citrate [cytosol] + H+ [cytosol]. Citrate reversible transport via symport, encoded by k141_534_50. Rhea 32123, 32124; MetaNetX MNXR96746.
- Citrate [extracellular space] + Sodium [extracellular space] → Citrate [cytosol] + Sodium [cytosol]. Citrate transport via sodium symport, encoded by k141_534_50. MetaNetX MNXR96748.
- CO2 [extracellular space] ⇌ CO2 [cytosol]. CO2 transporter via diffusion, encoded by k141_949_577 (can also be spontaneous). MetaNetX MNXR96810.
- L-Cysteine [extracellular space] + H+ [extracellular space] → L-Cysteine [cytosol] + H+ [cytosol]. L cysteine reversible transport via proton symport, encoded by k141_814_235. MetaNetX MNXR97027.
- Cytidine [extracellular space] + Sodium [extracellular space] → Cytidine [cytosol] + Sodium [cytosol]. Cytidine transport in via sodium symport, encoded by k141_949_47. MetaNetX MNXR97045.
- Deoxyadenosine [extracellular space] + H+ [extracellular space] → Deoxyadenosine [cytosol] + H+ [cytosol]. Deoxyadenosine transport in via proton symport, encoded by k141_814_5 or k141_949_47. Rhea 29979, 29980; MetaNetX MNXR97080.
- Deoxycytidine [extracellular space] + H+ [extracellular space] → Deoxycytidine [cytosol] + H+ [cytosol]. Deoxycytidine transport in via proton symport, encoded by k141_814_5 or k141_949_47. Rhea 29975, 29976; MetaNetX MNXR97209.
- Deoxyguanosine [extracellular space] + H+ [extracellular space] → Deoxyguanosine [cytosol] + H+ [cytosol]. Deoxyguanosine transport in via proton symport, encoded by k141_949_47. MetaNetX MNXR97325.
- Deoxyinosine [extracellular space] + H+ [extracellular space] → Deoxyinosine [cytosol] + H+ [cytosol]. Deoxyinosine transport in via proton symport, encoded by k141_949_47. Rhea 29971, 29972; MetaNetX MNXR97465.
- ATP [cytosol] + Deoxyribose [extracellular space] + H2O [cytosol] → ADP [cytosol] + Deoxyribose [cytosol] + H+ [cytosol] + Phosphate [cytosol]. Deoxyribose transport via ABC system, encoded by k141_576_215 and k141_832_267 and k141_832_269 and k141_832_270. MetaNetX MNXR97782.
- Deoxyuridine [extracellular space] + H+ [extracellular space] → Deoxyuridine [cytosol] + H+ [cytosol]. Deoxyuridine transport in via proton symport, encoded by k141_814_5 or k141_949_47. Rhea 29967, 29968; MetaNetX MNXR97820.
- H+ [extracellular space] + D-Lactate [extracellular space] → H+ [cytosol] + D-Lactate [cytosol]. D lactate transport via proton symport, encoded by k141_385_15. MetaNetX MNXR97838.
- Ethanolamine [extracellular space] ⇌ Ethanolamine [cytosol]. Ethanolamine transport via diffusion  extracellular, no gene assigned. Rhea 32747, 32748; MetaNetX MNXR97974.
- Fe2+ [extracellular space] → Fe2+ [cytosol]. Iron  II  transport, encoded by k141_12_31 or k141_247_41 or k141_249_85 or k141_832_48. Rhea 28486, 28487; MetaNetX MNXR99505.
- Formate [cytosol] → Formate [extracellular space]. Formate transport via diffusion, encoded by k141_965_81. Rhea 29679, 29680; MetaNetX MNXR99620.
- D-Fructose [extracellular space] + Phosphoenolpyruvate [cytosol] → D-Fructose 6-phosphate [cytosol] + Pyruvate [cytosol]. Fructose transport via PEP:Pyr PTS (f6p generating), encoded by k141_949_157 or k141_949_95 or (k141_45_166 and k141_45_168) or (k141_45_166 and k141_602_36) or (k141_602_38 and k141_949_95) or (k141_45_166 and k141_45_168 and k141_602_36). MetaNetX MNXR99662.
- Fumarate [extracellular space] + 2 H+ [extracellular space] → Fumarate [cytosol] + 2 H+ [cytosol]. Fumarate transport via proton symport (2 H), encoded by k141_909_3. Rhea 29331, 29332; MetaNetX MNXR99711.
- D-Glucose [extracellular space] + H+ [extracellular space] → D-Glucose [cytosol] + H+ [cytosol]. D-glucose transport in via proton symport, encoded by k141_814_3. MetaNetX MNXR100238.
- L-Glutamine [extracellular space] + H+ [extracellular space] → L-Glutamine [cytosol] + H+ [cytosol]. L glutamine reversible transport via proton symport, encoded by k141_949_309. MetaNetX MNXR100260.
- D-Glyceraldehyde [extracellular space] ⇌ D-Glyceraldehyde [cytosol]. Glyceraldehyde facilitated diffusion, encoded by k141_247_30 or k141_949_577. MetaNetX MNXR100311.
- Glycolate [extracellular space] + H+ [extracellular space] → Glycolate [cytosol] + H+ [cytosol]. Glycolate transport via proton symport, reversible, encoded by k141_385_15. Rhea 29411, 29412; MetaNetX MNXR100334.
- Glycerol [cytosol] ⇌ Glycerol [extracellular space]. Glycerol transport via channel, encoded by k141_247_30 or k141_949_577. Rhea 29675, 29676; MetaNetX MNXR100343.
- Glycine [extracellular space] + H+ [extracellular space] → Glycine [cytosol] + H+ [cytosol]. Glycine reversible transport via proton symport, encoded by k141_807_105 or k141_813_4 or k141_814_10 or k141_832_60 or k141_949_309. Rhea 28899, 28900; MetaNetX MNXR100368.
- Glycine [extracellular space] + Sodium [extracellular space] → Glycine [cytosol] + Sodium [cytosol]. Glycine transport via sodium symport, encoded by k141_814_10. MetaNetX MNXR100351.
- Guanine [extracellular space] ⇌ Guanine [cytosol]. Guanine transport, encoded by k141_576_157. MetaNetX MNXR100465.
- Guanine [extracellular space] + H+ [extracellular space] → Guanine [cytosol] + H+ [cytosol]. Guanine reversible transport via proton symport, encoded by k141_832_241. MetaNetX MNXR100466.
- H2O [extracellular space] ⇌ H2O [cytosol]. H2O transport via diffusion, encoded by k141_247_30 or k141_602_161 or k141_814_3 or k141_949_577 (can also be spontaneous). Rhea 29667, 29668; MetaNetX MNXR98641.
- H+ [extracellular space] + Hypoxanthine [extracellular space] → H+ [cytosol] + Hypoxanthine [cytosol]. Hypoxanthine reversible transport via proton symport, encoded by k141_832_241. MetaNetX MNXR100748.
- H+ [extracellular space] + L-Lysine [extracellular space] → H+ [cytosol] + L-Lysine [cytosol]. L lysine reversible transport via proton symport, encoded by k141_949_309. Rhea 28911, 28912; MetaNetX MNXR101266.
- L-Lysine [extracellular space] ⇌ L-Lysine [cytosol]. LYStiDF, encoded by k141_949_309. MetaNetX MNXR101269.
- H+ [extracellular space] + L-Lactate [extracellular space] → H+ [cytosol] + L-Lactate [cytosol]. L lactate reversible transport via proton symport, encoded by k141_385_15 or k141_61_184. Rhea 29415, 29416; MetaNetX MNXR101277.
- ATP [cytosol] + H2O [cytosol] + Maltotetraose [extracellular space] → ADP [cytosol] + H+ [cytosol] + Maltotetraose [cytosol] + Phosphate [cytosol]. Maltotetraose transport via ABC system (EC 3.6.3), encoded by k141_1039_16 and k141_1039_17 and k141_1039_18. MetaNetX MNXR101360.
- H+ [extracellular space] + Maltose [extracellular space] → H+ [cytosol] + Maltose [cytosol]. Maltose transport in via proton symport, encoded by k141_601_52. MetaNetX MNXR101365.
- 2 H+ [extracellular space] + L-Malate [extracellular space] → 2 H+ [cytosol] + L-Malate [cytosol]. Malate transport via proton symport (2 H), encoded by k141_909_3. Rhea 29339, 29340; MetaNetX MNXR101370.
- H+ [extracellular space] + D-Mannose [extracellular space] → H+ [cytosol] + D-Mannose [cytosol]. D mannose transport in via proton symport, encoded by k141_534_78 or k141_601_52. MetaNetX MNXR101403.
- Sodium [extracellular space] → Sodium [cytosol]. Sodium transport (uniport), encoded by k141_770_29 or k141_814_3. Rhea 34963, 34964; MetaNetX MNXR101804.
- H+ [extracellular space] + Sodium [cytosol] → H+ [cytosol] + Sodium [extracellular space]. Sodium proton antiporter  HNA is 11, encoded by k141_345_151 or k141_345_165 or k141_770_29 or k141_949_179. Rhea 29419, 29420; MetaNetX MNXR101803.
- Ammonium [extracellular space] ⇌ Ammonium [cytosol]. Ammonia reversible transport, encoded by k141_247_30 or k141_576_187. Rhea 28747, 28748; MetaNetX MNXR101950.
- H+ [extracellular space] + NMN [extracellular space] → H+ [cytosol] + NMN [cytosol]. Nmntp, encoded by k141_12_32. MetaNetX MNXR101973.
- Protoheme [extracellular space] ⇌ Protoheme [cytosol]. Heme transport, no gene assigned. MetaNetX MNXR102625.
- H+ [extracellular space] + Phosphate [extracellular space] → H+ [cytosol] + Phosphate [cytosol]. Phosphate reversible transport via symport, encoded by k141_598_20. Rhea 29939, 29940; MetaNetX MNXR102872.
- H+ [extracellular space] + (R)-Pantothenate [extracellular space] → H+ [cytosol] + (R)-Pantothenate [cytosol]. Pantothenate reversible transport via proton symport, encoded by k141_140_5. MetaNetX MNXR103053.
- H+ [extracellular space] + L-Proline [extracellular space] → H+ [cytosol] + L-Proline [cytosol]. L proline reversible transport via proton symport, encoded by k141_140_41 or k141_597_81 or k141_602_161 or k141_813_1 or k141_814_3. Rhea 28963, 28964; MetaNetX MNXR103211.
- Sodium [extracellular space] + L-Proline [extracellular space] → Sodium [cytosol] + L-Proline [cytosol]. Na+/Proline-L symporter, encoded by k141_814_3. Rhea 28967, 28968; MetaNetX MNXR103197.
- H+ [extracellular space] + Pyruvate [extracellular space] → H+ [cytosol] + Pyruvate [cytosol]. Pyruvate transport in via proton symport, encoded by k141_597_3. MetaNetX MNXR103385.
- H+ [extracellular space] + Spermidine [cytosol] → H+ [cytosol] + Spermidine [extracellular space]. Spermidine transport in via proton antiport, encoded by k141_832_169. Rhea 28735, 28736; MetaNetX MNXR104497.
- H+ [extracellular space] + Succinate [extracellular space] → H+ [cytosol] + Succinate [cytosol]. Succinate transport via proton symport, encoded by k141_807_170 or k141_909_3 or k141_949_453. MetaNetX MNXR104622.
- H+ [extracellular space] + Sucrose [extracellular space] → H+ [cytosol] + Sucrose [cytosol]. Sucrose transport in via proton symport, encoded by k141_601_52. MetaNetX MNXR104640.
- Sodium [extracellular space] + Thymidine [extracellular space] → Sodium [cytosol] + Thymidine [cytosol]. Thymidine transport in via sodium symport, encoded by k141_949_47. MetaNetX MNXR104819.
- Thymine [extracellular space] ⇌ Thymine [cytosol]. Thymine reversible transport via facilated diffusion, encoded by k141_576_157. MetaNetX MNXR104853.
- Uracil [extracellular space] ⇌ Uracil [cytosol]. Uracil transport via facilated diffusion, encoded by k141_575_9 or k141_576_157. Rhea 27318, 27319; MetaNetX MNXR105147.
- Urea [extracellular space] ⇌ Urea [cytosol]. Urea transport via facilitate diffusion, encoded by k141_247_30 or k141_602_161 or k141_814_3 or k141_949_577. Rhea 32799, 32800; MetaNetX MNXR105156.
- H+ [extracellular space] + Uridine [extracellular space] → H+ [cytosol] + Uridine [cytosol]. Uridine transport in via proton symport, encoded by k141_814_5 or k141_949_47. Rhea 29951, 29952; MetaNetX MNXR105166.
- D-Xylose [extracellular space] ⇌ D-Xylose [cytosol]. D xylose reversible transport, encoded by k141_345_88 or (k141_45_166 and k141_45_167 and k141_45_168). MetaNetX MNXR105270.
- H+ [extracellular space] + Ornithine [extracellular space] → H+ [cytosol] + Ornithine [cytosol]. Orntithine reversible transport in via proton symport, encoded by k141_597_46 or k141_949_309. MetaNetX MNXR102224.
- Ornithine [cytosol] + Putrescine [extracellular space] ⇌ Ornithine [extracellular space] + Putrescine [cytosol]. Putrescine/ornithine antiporter, encoded by k141_12_70. Rhea 28827, 28828; MetaNetX MNXR103336.

Subsystem: Transport, extracellular